Lipopolysaccharide biosynthesis in an organism or community that the file does not name
Subsystem of Oleispira_sp_MAG_01_testmultiplegenomes (TheMEMOLab/SalmonMicrobialGenomeAtlas_SMGA), a genome-scale metabolic model of an organism or community that the file does not name. It holds 30 reactions and 16 genes.

- D-Arabinose 5-phosphate + Water + Phosphoenolpyruvate <=> 3-Deoxy-D-manno-octulosonate 8-phosphate + hydrogenphosphate in the cytosol. 3-deoxy-D-manno-octulosonic-acid 8-phosphate synthease, reversible, encoded by Oleispira_sp._MAG_01__testmultiplegenomes.RAST.CDS.736.
- Water + 3-Deoxy-D-manno-octulosonate 8-phosphate => 3-Deoxy-D-manno-2-octulosonate + hydrogenphosphate in the cytosol. 3-deoxy-manno-octulosonate-8-phosphatase (EC 3.1.3.45), encoded by Oleispira_sp._MAG_01__testmultiplegenomes.RAST.CDS.2241.
- CTP + 3-Deoxy-D-manno-2-octulosonate => CMP-3-deoxy-D-manno-octulosonate + Diphosphate in the cytosol. 3-deoxy-manno-octulosonate cytidylyltransferase (EC 2.7.7.38), encoded by Oleispira_sp._MAG_01__testmultiplegenomes.RAST.CDS.2240.
- CMP-3-deoxy-D-manno-octulosonate + KDO-lipid IV(A) <=> CMP + proton + KDO(2)-lipid IV(A) in the cytosol. 3-deoxy-D-manno-octulosonic acid transferase, encoded by Oleispira_sp._MAG_01__testmultiplegenomes.RAST.CDS.1911.
- Dodecanoyl-ACP (n-C12:0ACP) + KDO(2)-lipid IV(A) => acyl carrier protein + KDO(2)-lipid IV(A) with laurate in the cytosol. Endotoxin Synthesis (lauroyl transferase) (EC 2.3.1.241), encoded by Oleispira_sp._MAG_01__testmultiplegenomes.RAST.CDS.1985 or Oleispira_sp._MAG_01__testmultiplegenomes.RAST.CDS.2295.
- KDO(2)-lipid IV(A) with laurate + Myristoyl-ACP (n-C14:0ACP) => acyl carrier protein + KDO(2)-lipid (A) in the cytosol. Endotoxin Synthesis (myristoyl transferase) (EC 2.3.1.243), no gene assigned.
- ADP-L-glycero-D-manno-heptose + KDO(2)-lipid (A) => ADP + proton + heptosyl-kdo2-lipidA in the cytosol. heptosyltransferase I (LPS core synthesis) (EC 2.4), encoded by Oleispira_sp._MAG_01__testmultiplegenomes.RAST.CDS.1472.
- ADP-L-glycero-D-manno-heptose + heptosyl-kdo2-lipidA => ADP + proton + heptosyl-heptosyl-kdo2-lipidA in the cytosol. heptosyltransferase II (LPS core synthesis) (EC 2), no gene assigned.
- ATP + heptosyl-heptosyl-kdo2-lipidA => ADP + proton + phospho-heptosyl-heptosyl-kdo2-lipidA in the cytosol. LPS heptose kinase I (LPS core synthesis), no gene assigned.
- ADP-L-glycero-D-manno-heptose + phospho-heptosyl-heptosyl-kdo2-lipidA => ADP + proton + heptosyl-phospho-heptosyl-heptosyl-kdo2-lipidA in the cytosol. heptosyltransferase III (LPS core synthesis), no gene assigned.
- ATP + heptosyl-phospho-heptosyl-heptosyl-kdo2-lipidA => ADP + proton + phospho-heptosyl-phospho-heptosyl-heptosyl-kdo2-lipidA in the cytosol. LPS heptose kinase II (LPS core synthesis), no gene assigned.
- CMP-3-deoxy-D-manno-octulosonate + phospho-heptosyl-phospho-heptosyl-heptosyl-kdo2-lipidA => CMP + proton + kdo-phospho-heptosyl-phospho-heptosyl-heptosyl-kdo2-lipidA in the cytosol. 3-deoxy-D-manno-octulosonic acid transferase III (LPS core biosynthesis), no gene assigned.
- dTDP-L-rhamnose + kdo-phospho-heptosyl-phospho-heptosyl-heptosyl-kdo2-lipidA => dTDP + proton + inner core oligosaccharide lipid A (E coli) in the cytosol. rhamnosyltransferase I (LPS core biosynthesis), no gene assigned.
- inner core oligosaccharide lipid A (E coli) + UDPglucose => glucosyl-inner core oligosaccharide lipid A + proton + UDP in the cytosol. glucosyltransferase I (LPS core synthesis), no gene assigned.
- glucosyl-inner core oligosaccharide lipid A + UDPglucose => galactosyl-glucosyl-inner core oligosaccharide lipid A + proton + UDP in the cytosol. galactosyltransferase I (LPS core synthesis), no gene assigned.
- galactosyl-glucosyl-inner core oligosaccharide lipid A + UDPglucose => glucosyl-galactosyl-glucosyl-inner core oligosaccharide lipid A + proton + UDP in the cytosol. glucosyltransferase II (LPS core synthesis), no gene assigned.
- glucosyl-galactosyl-glucosyl-inner core oligosaccharide lipid A + UDPglucose => glucosyl-glucosyl-galactosyl-glucosyl-inner core oligosaccharide lipid A + proton + UDP in the cytosol. glucosyltransferase III (LPS core synthesis), no gene assigned.
- ADP-L-glycero-D-manno-heptose + glucosyl-glucosyl-galactosyl-glucosyl-inner core oligosaccharide lipid A => ADP + core oligosaccharide lipid A + proton in the cytosol. heptosyltransferase IV (LPS core synthesis) (EC 2.4.1.56), no gene assigned.
- CMP-3-deoxy-D-manno-octulosonate + 2,3,23-Tetrakis(beta-hydroxymyristoyl)-D-glucosaminyl-1,6-beta-D-glucosamine 1,4-bisphosphate => CMP + proton + KDO-lipid IV(A) in the cytosol. 3-deoxy-D-manno-octulosonic acid transferase (EC 2.4.99.12), encoded by Oleispira_sp._MAG_01__testmultiplegenomes.RAST.CDS.1911.
- Sedoheptulose 7-phosphate <=> D-Glycero-D-manno-heptose 7-phosphate in the cytosol. sedoheptulose 7-phosphate isomerase (reversible), no gene assigned.
- ATP + D-Glycero-D-manno-heptose 7-phosphate => ADP + D-Glycero-D-manno-heptose 1,7-bisphosphate + proton in the cytosol. D-glycero-D-manno-heptose 7-phosphate kinase, encoded by Oleispira_sp._MAG_01__testmultiplegenomes.RAST.CDS.1910 or Oleispira_sp._MAG_01__testmultiplegenomes.RAST.CDS.1910.
- D-Glycero-D-manno-heptose 1,7-bisphosphate + Water => D-Glycero-D-manno-heptose 1-phosphate + hydrogenphosphate in the cytosol. D-glycero-D-manno-heptose 1,7-bisphosphate phosphatase, no gene assigned.
- ATP + D-Glycero-D-manno-heptose 1-phosphate + proton => ADP-D-glycero-D-manno-heptose + Diphosphate in the cytosol. D-glycero-D-manno-hepose 1-phosphate adenyltransferase (EC 2.7.7.70), encoded by Oleispira_sp._MAG_01__testmultiplegenomes.RAST.CDS.1910 or Oleispira_sp._MAG_01__testmultiplegenomes.RAST.CDS.1910.
- ADP-D-glycero-D-manno-heptose => ADP-L-glycero-D-manno-heptose in the cytosol. ADP-D-glycero-D-manno-heptose epimerase (EC 5.1.3.20), encoded by Oleispira_sp._MAG_01__testmultiplegenomes.RAST.CDS.1909.
- dTDP-4-dehydro-6-deoxy-L-mannose(2-) + proton + Nicotinamide adenine dinucleotide phosphate - reduced <=> dTDP-L-rhamnose + Nicotinamide adenine dinucleotide phosphate in the cytosol. dTDP-4-dehydrorhamnose reductase, reversible, encoded by Oleispira_sp._MAG_01__testmultiplegenomes.RAST.CDS.1730 or Oleispira_sp._MAG_01__testmultiplegenomes.RAST.CDS.2969.
- Water + UDP-3-O-(3-hydroxytetradecanoyl)-N-acetylglucosamine => Acetate + UDP-3-O-(3-hydroxytetradecanoyl)-D-glucosamine in the cytosol. UDP-3-O-acetylglucosamine deacetylase (EC 3.5.1.108), encoded by Oleispira_sp._MAG_01__testmultiplegenomes.RAST.CDS.2421.
- (R)-3-Hydroxytetradecanoyl-[acyl-carrier protein] + UDP-3-O-(3-hydroxytetradecanoyl)-D-glucosamine => acyl carrier protein + proton + UDP-2,3-bis(3-hydroxytetradecanoyl)glucosamine in the cytosol. UDP-3-O-(3-hydroxymyristoyl)glucosamine acyltransferase (EC 2.3.1.191), encoded by Oleispira_sp._MAG_01__testmultiplegenomes.RAST.CDS.2494.
- 2,3-Bis(3-hydroxytetradecanoyl)-beta-D-glucosaminyl 1-phosphate + UDP-2,3-bis(3-hydroxytetradecanoyl)glucosamine => proton + Lipid A Disaccharide + UDP in the cytosol. Lipid A disaccaride synthase (EC 2.4.1.182), encoded by Oleispira_sp._MAG_01__testmultiplegenomes.RAST.CDS.2491.
- ATP + Lipid A Disaccharide => ADP + proton + 2,3,23-Tetrakis(beta-hydroxymyristoyl)-D-glucosaminyl-1,6-beta-D-glucosamine 1,4-bisphosphate in the cytosol. Tetraacyldisaccharide 4kinase (EC 2.7.1.130), encoded by Oleispira_sp._MAG_01__testmultiplegenomes.RAST.CDS.1001.
- Water + UDP-2,3-bis(3-hydroxytetradecanoyl)glucosamine => 2 proton + 2,3-Bis(3-hydroxytetradecanoyl)-beta-D-glucosaminyl 1-phosphate + UMP in the cytosol. UDP-sugar hydrolase (EC 3.6.1.54), encoded by Oleispira_sp._MAG_01__testmultiplegenomes.RAST.CDS.88.